Starch and sucrose metabolism in Haemophilus parasuis serovar 5 (strain SH0165)
Subsystem of Path2Models BMID000000140613, a genome-scale metabolic model of Haemophilus parasuis serovar 5 (strain SH0165). It holds 19 reactions and 20 genes.
The model assigns no subsystems; reactions are grouped by the KEGG pathway of their KEGG reaction, so a group may be only a fragment of its pathway. Arrows are two-way because the pipeline did not curate directions.

- beta-D-fructofuranose 6-phosphate(2-) <=> alpha-D-glucose 6-phosphate(2-) in the intracellular. alpha-D-Glucose 6-phosphate ketol-isomerase (EC 5.3.1.9), encoded by HAPS_1175 or MetaCyc_GH24_1175_MONOMER.
- H2O + Sucrose 6-phosphate <=> beta-D-fructofuranose + alpha-D-glucose 6-phosphate(2-) in the intracellular. Sucrose 6-phosphate fructohydrolase (EC 3.2.1.26, 3.2.1.-), encoded by HAPS_1105.
- alpha-D-glucose 6-phosphate(2-) <=> alpha-D-glucose 1-phosphate(2-) in the intracellular. alpha-D-Glucose 1-phosphate 1,6-phosphomutase (EC 5.4.2.10, 5.4.2.2, 5.4.2.5, 5.4.2.6, 5.4.2.8), encoded by MetaCyc_GH24_849_MONOMER.
- H(+) + diphosphate(3-) + UDP-D-glucose(2-) <=> H(+) + UTP (3-) + alpha-D-glucose 1-phosphate(2-) in the intracellular. UTP:alpha-D-glucose-1-phosphate uridylyltransferase (EC 2.7.7.9), encoded by HAPS_0463 or MetaCyc_GH24_463_MONOMER.
- H2O + UDP-D-glucose(2-) <=> 2 H(+) + UMP(2-) + alpha-D-glucose 1-phosphate(2-) in the intracellular. UDP-glucose glucophosphohydrolase (EC 3.6.1.45, 3.6.1.8, 3.6.1.9), encoded by HAPS_0342.
- H(+) + ATP + alpha-D-glucose 1-phosphate(2-) <=> diphosphate(3-) + ADP-D-glucose in the intracellular. ATP:alpha-D-glucose-1-phosphate adenylyltransferase (EC 2.7.7.27), encoded by HAPS_0292 or MetaCyc_GH24_292_MONOMER.
- linear maltodextrin + ADP <=> ADP-D-glucose + linear maltodextrin in the intracellular. ADP-glucose:1,4-alpha-D-glucan 4-alpha-D-glucosyltransferase (EC 2.4.1.21), encoded by HAPS_0293.
- linear maltodextrin <=> starch in the intracellular. 1,4-alpha-D-Glucan:1,4-alpha-D-glucan 6-alpha-D-(1,4-alpha-D-glucano)-transferase (EC 2.4.1.18), encoded by HAPS_0290.
- linear maltodextrin + alpha-D-glucose 1-phosphate(2-) <=> starch + phosphate in the intracellular. 1,4-alpha-D-Glucan:orthophosphate alpha-D-glucosyltransferase (EC 2.4.1.1), encoded by HAPS_0097 or HAPS_0651.
- alpha,alpha-trehalose <=> starch in the intracellular. R09995, encoded by HAPS_0291.
- maltose <=> D-glucopyranose + linear maltodextrin in the intracellular. 1,4-alpha-D-Glucan:1,4-alpha-D-glucan 4-alpha-D-glycosyltransferase (EC 2.4.1.25), encoded by HAPS_0233.
- H(+) + ADP + beta-D-fructofuranose 6-phosphate(2-) <=> beta-D-fructofuranose + ATP in the intracellular. ATP:D-fructose 6-phosphotransferase (EC 2.7.1.1, 2.7.1.4), encoded by HAPS_1688 or MetaCyc_GH24_1688_MONOMER.
- sucrose + H2O <=> beta-D-fructofuranose + alpha-D-glucose in the intracellular. sucrose alpha-glucohydrolase (EC 3.2.1.20, 3.2.1.21, 3.2.1.22, 3.2.1.26, 3.2.1.48), encoded by HAPS_1105.
- maltose + H2O <=> 2 alpha-D-glucose in the intracellular. maltose glucohydrolase (EC 3.2.1.20), encoded by HAPS_0233.
- 2 H(+) + Sucrose 6-phosphate + Protein histidine <=> sucrose + Protein N(pi)-phospho-L-histidine in the intracellular. protein-Npi-phospho-L-histidine:sugar phosphotransferase (EC 2.7.1.69), encoded by HAPS_1008.
- 2 H(+) + alpha,alpha-trehalose 6-phosphate(2-) + Protein histidine <=> alpha,alpha-trehalose + Protein N(pi)-phospho-L-histidine in the intracellular. R02780 (EC 2.7.1.69), encoded by HAPS_0958.
- 2 H(+) + maltose 6'-phosphate(2-) + Protein histidine <=> maltose + Protein N(pi)-phospho-L-histidine in the intracellular. Protein-N(pai)-phosphohistidine:sugar N(pai)-phosphotransferase (EC 2.7.1.69), encoded by HAPS_0958.
- sucrose + phosphate <=> sucrose 6(F)-phosphate(2-) + H2O in the intracellular. sucrose-6F-phosphate phosphohydrolase (EC 3.1.3.24), encoded by MetaCyc_GH24_1105_MONOMER.
- beta-D-glucose 1-phosphate(2-) <=> beta-D-glucose 6-phosphate(2-) in the intracellular. beta-D-Glucose 1-phosphate 1,6-phosphomutase (EC 5.4.2.6), no gene assigned.

Genes: HAPS_1175, MetaCyc_GH24_1175_MONOMER, HAPS_0463, MetaCyc_GH24_463_MONOMER, HAPS_1688, MetaCyc_GH24_1688_MONOMER, HAPS_0342, HAPS_1105, HAPS_1008, HAPS_0292, MetaCyc_GH24_292_MONOMER, HAPS_0290, HAPS_0097, HAPS_0651, HAPS_0233, HAPS_0293, HAPS_0958, HAPS_0291, MetaCyc_GH24_1105_MONOMER, MetaCyc_GH24_849_MONOMER